A KEGG organism pathway
Organism: Klebsiella pneumoniae 30684/NJST258_2 (Prokaryotes > Bacteria > Enterobacteria > Klebsiella)
Genes are placed on KEGG's reference pathway by orthology. The organism may not use every step.

Reaction sequence 1:
1) Nitrate <=> Nitrite. Nitrite + Acceptor + H2O <=> Nitrate + Reduced acceptor (R00798, EC 1.7.99.-). Catalysed by nitrate reductase / nitrite oxidoreductase, alpha subunit: KPNJ2_02552, KPNJ2_02193; nitrate reductase / nitrite oxidoreductase, beta subunit: KPNJ2_02551, KPNJ2_02194; assimilatory nitrate reductase catalytic subunit: KPNJ2_02185; nitrate reductase gamma subunit: KPNJ2_02549, KPNJ2_02196.
2) Nitrite => Ammonia. Ammonia + 3 NAD+ + 2 H2O <=> Nitrite + 3 NADH + 3 H+ (R00787, EC 1.7.1.15, 1.7.1.4). Catalysed by nitrite reductase [NAD(P)H]: KPNJ2_02184; nitrite reductase (NADH) large subunit: KPNJ2_00385; nitrite reductase (NADH) small subunit: KPNJ2_00384. Alternatively: Ammonia + 3 NADP+ + 2 H2O <=> Nitrite + 3 NADPH + 3 H+ (R00789, EC 1.7.1.4). Catalysed by nitrite reductase [NAD(P)H]: KPNJ2_02184.

Further reactions:
- Nitrate => Nitrite. Nitrate + Hydroquinone <=> Nitrite + Quinone + H2O (R09497, EC 1.7.5.1). Catalysed by nitrate reductase / nitrite oxidoreductase, alpha subunit: KPNJ2_02552, KPNJ2_02193; nitrate reductase / nitrite oxidoreductase, beta subunit: KPNJ2_02551, KPNJ2_02194; nitrate reductase gamma subunit: KPNJ2_02549, KPNJ2_02196.
- Ammonia => L-Glutamine. ATP + L-Glutamate + Ammonia <=> ADP + Orthophosphate + L-Glutamine (R00253, EC 6.3.1.2). Catalysed by glutamine synthetase: KPNJ2_05381.
- L-Glutamate <=> Ammonia. L-Glutamate + NAD+ + H2O <=> 2-Oxoglutarate + Ammonia + NADH + H+ (R00243, EC 1.4.1.3). Catalysed by glutamate dehydrogenase (NAD(P)+): KPNJ2_03005.
- L-Glutamate <=> Ammonia. L-Glutamate + NADP+ + H2O <=> 2-Oxoglutarate + Ammonia + NADPH + H+ (R00248, EC 1.4.1.13, 1.4.1.3, 1.4.1.4). Catalysed by glutamate dehydrogenase (NAD(P)+): KPNJ2_03005; glutamate dehydrogenase (NADP+): KPNJ2_03291; glutamate synthase (NADPH) large chain: KPNJ2_00565; glutamate synthase (NADPH) small chain: KPNJ2_00564.
- L-Glutamine => L-Glutamate. 2 L-Glutamate + NADP+ <=> L-Glutamine + 2-Oxoglutarate + NADPH + H+ (R00114, EC 1.4.1.13). Catalysed by glutamate synthase (NADPH) large chain: KPNJ2_00565; glutamate synthase (NADPH) small chain: KPNJ2_00564.
- CO2 => HCO3-. HCO3- + H+ <=> CO2 + H2O (R10092, EC 4.2.1.1). Catalysed by carbonic anhydrase: KPNJ2_02411, KPNJ2_04543, KPNJ2_04870.
- Hydroxylamine => Ammonia. Ammonia + NAD+ + H2O <=> Hydroxylamine + NADH + H+ (R00143, EC 1.7.99.1). Catalysed by hydroxylamine reductase: KPNJ2_03605.
- 2-Nitropropane => Nitrite. Ethylnitronate + Oxygen + Reduced FMN <=> Acetaldehyde + Nitrite + FMN + H2O (R00025, EC 1.13.12.16). Catalysed by nitronate monooxygenase: KPNJ2_02812.

Other genes on the map:
- KPNJ2_02553: Nitrate/nitrite antiporter [K02575]
- KPNJ2_02190: Nitrate/Nitrite transporter [K02575]
- KPNJ2_02181: Nitrate binding protein nrtA [K15576]
- KPNJ2_02182: Nitrate transport permease protein nrtB [K15577]
- KPNJ2_02183: hypothetical protein [K15578; EC 7.3.2.4]

Name of this pathway: Nitrogen metabolism - Klebsiella pneumoniae 30684/NJST258_2
KEGG pathway kps00910
Class: Metabolism > Energy metabolism

The biological process of the nitrogen cycle is a complex interplay among different microorganisms catalyzing different reactions, where nitrogen is found in various oxidation states ranging from +5 in nitrate to -3 in ammonia. The core nitrogen cycle involves four reduction pathways and two oxidation pathways. Nitrogen fixation is the process of reducing atmospheric molecular nitrogen to ammonia, a biologically useful reduced form incorporated into amino acids and other vital compounds. The ability of fixing atmospheric nitrogen by the nitrogenase enzyme complex is present in restricted prokaryotes (diazotrophs). The other reduction pathways are assimilatory nitrate reduction and dissimilatory nitrate reduction both for conversion to ammonia, and denitrification. Denitrification is a respiration in which nitrate or nitrite is reduced as a terminal electron acceptor under low oxygen or anoxic conditions, producing gaseous nitrogen compounds (N2, NO and N2O) to the atmosphere. The two oxidation pathways are nitrification and anaerobic ammonium oxidation (anammox). Nitrification is the oxidation of ammonia (NH3) with oxygen into nitrite followed by the oxidation of nitrite into nitrate. The first step is performed by ammonia-oxidizing microorganisms (e.g., Nitrosomonas and Nitrosococcus) and the second step by nitrite-oxidizing microorganisms (e.g., Nitrobacter). Anammox is a biochemical process of oxidizing ammonium (NH4+) into dinitrogen gas (N2) using nitrite as an electron acceptor. It occurs in the anammoxosome, a membrane bound compartment inside the cytoplasm, of anammox bacteria (e.g., Planctomycetes).

Modules complete in this genome:
- Assimilatory nitrate reduction, nitrate => ammonia (M00531)
- Dissimilatory nitrate reduction, nitrate => ammonia (M00530)
